# Pyrimidine metabolism - Streptococcus suis BM407 (serotype 2)
KEGG pathway ssb00240
Organism: Streptococcus suis BM407 (serotype 2) (Prokaryotes > Bacteria > Bacilli > Streptococcus)
Projected from a reference pathway through KEGG orthologs, so not all of it need apply to this organism.
Only part of this genome's gene assignments is listed here.
Class: Metabolism > Nucleotide metabolism

Pyrimidine deoxyribonucleotide biosynthesis, UDP => dTTP (module M00938, complete in this genome)
Step 1: UDP => dUDP. dUDP + Thioredoxin disulfide + H2O <=> Thioredoxin + UDP (R02018, EC 1.17.4.1). Catalysed by ribonucleoside-diphosphate reductase alpha chain: SSUBM407_0742; ribonucleoside-diphosphate reductase beta chain: SSUBM407_0740.
Step 2: dUDP <=> dUTP. ATP + dUDP <=> ADP + dUTP (R02331, EC 2.7.4.6). Catalysed by nucleoside-diphosphate kinase: ndk (SSUBM407_1052).
Step 3: dUTP => dUMP. dUTP + H2O <=> dUMP + Diphosphate (R02100, EC 3.6.1.23). Catalysed by dUTP diphosphatase: SSUBM407_1893.
Step 4: dUMP => dTMP. dUMP + 5,10-Methylenetetrahydrofolate <=> Dihydrofolate + dTMP (R02101, EC 2.1.1.45). Catalysed by thymidylate synthase: thyA (SSUBM407_1057).
Step 5: dTMP => dTDP. ATP + dTMP <=> ADP + dTDP (R02094, EC 2.7.4.9). Catalysed by dTMP kinase: tmk (SSUBM407_1207).
Step 6: dTDP <=> dTTP. ATP + dTDP <=> ADP + dTTP (R02093, EC 2.7.4.6). Catalysed by nucleoside-diphosphate kinase: ndk.

Pyrimidine ribonucleotide biosynthesis, UMP => UDP/UTP,CDP/CTP (module M00052, complete in this genome)
Step 1: UMP <=> UDP. ATP + UMP <=> ADP + UDP (R00158, EC 2.7.4.22). Catalysed by uridylate kinase: pyrH (SSUBM407_0629).
Step 2: UDP <=> UTP. ATP + UDP <=> ADP + UTP (R00156, EC 2.7.4.6). Catalysed by nucleoside-diphosphate kinase: ndk.
Step 3: UTP => CTP. ATP + UTP + Ammonia <=> ADP + Orthophosphate + CTP (R00571, EC 6.3.4.2). Catalysed by CTP synthase: pyrG (SSUBM407_0301). Alternatively: ATP + UTP + L-Glutamine + H2O <=> ADP + Orthophosphate + CTP + L-Glutamate (R00573, EC 6.3.4.2). Catalysed by CTP synthase: pyrG.
Step 4: CTP <=> CDP. ATP + CDP <=> ADP + CTP (R00570, EC 2.7.4.6). Catalysed by nucleoside-diphosphate kinase: ndk.

Deoxyribonucleotide biosynthesis, ADP/GDP/CDP/UDP => dATP/dGTP/dCTP/dUTP (module M00053, complete in this genome)
Step 1: ADP => dADP. dADP + Thioredoxin disulfide + H2O <=> Thioredoxin + ADP (R02017, EC 1.17.4.1). Catalysed by ribonucleoside-diphosphate reductase alpha chain: SSUBM407_0742; ribonucleoside-diphosphate reductase beta chain: SSUBM407_0740.
Step 2: dADP => dATP. ATP + dADP <=> ADP + dATP (R01137, EC 2.7.4.6). Catalysed by nucleoside-diphosphate kinase: ndk.
Step 3: New starting compound: GDP => dGDP. dGDP + Thioredoxin disulfide + H2O <=> GDP + Thioredoxin (R02019, EC 1.17.4.1). Catalysed by ribonucleoside-diphosphate reductase alpha chain: SSUBM407_0742; ribonucleoside-diphosphate reductase beta chain: SSUBM407_0740.
Step 4: dGDP => dGTP. ATP + dGDP <=> ADP + dGTP (R01857, EC 2.7.4.6). Catalysed by nucleoside-diphosphate kinase: ndk.
Step 5: New starting compound: CDP => dCDP. dCDP + Thioredoxin disulfide + H2O <=> Thioredoxin + CDP (R02024, EC 1.17.4.1). Catalysed by ribonucleoside-diphosphate reductase alpha chain: SSUBM407_0742; ribonucleoside-diphosphate reductase beta chain: SSUBM407_0740.
Step 6: dCDP <=> dCTP. ATP + dCDP <=> ADP + dCTP (R02326, EC 2.7.4.6). Catalysed by nucleoside-diphosphate kinase: ndk.
Step 7: New starting compound: UDP => dUDP. Reaction R02018 (SSUBM407_0742, SSUBM407_0740), as in step 1 of module M00938.
Step 8: dUDP <=> dUTP. Reaction R02331 (ndk), as in step 2 of module M00938.

De novo pyrimidine biosynthesis, glutamine (+ PRPP) => UMP (module M00051, partly present)
Step 1: L-Glutamine => Carbamoyl phosphate. 2 ATP + L-Glutamine + HCO3- + H2O <=> 2 ADP + Orthophosphate + L-Glutamate + Carbamoyl phosphate (R00575, EC 6.3.5.5). Catalysed by carbamoyl-phosphate synthase large subunit: carB (SSUBM407_1095); carbamoyl-phosphate synthase small subunit: carA (SSUBM407_1096).
Step 2: Carbamoyl phosphate => N-Carbamoyl-L-aspartate. Carbamoyl phosphate + L-Aspartate <=> Orthophosphate + N-Carbamoyl-L-aspartate (R01397, EC 2.1.3.2). Catalysed by aspartate carbamoyltransferase catalytic subunit: pyrB (SSUBM407_1097).
Step 3: N-Carbamoyl-L-aspartate <=> (S)-Dihydroorotate. (S)-Dihydroorotate + H2O <=> N-Carbamoyl-L-aspartate (R01993, EC 3.5.2.3). Catalysed by dihydroorotase: pyrC (SSUBM407_0917).
Step 4: (S)-Dihydroorotate <=> Orotate. (S)-Dihydroorotate + Fumarate <=> Orotate + Succinate (R01867, EC 1.3.98.1). Catalysed by dihydroorotate dehydrogenase (fumarate): pyrD (SSUBM407_0226). Alternatively: (S)-Dihydroorotate + NAD+ <=> Orotate + H+ + NADH (R01869, EC 1.3.1.14). Catalysed by dihydroorotate dehydrogenase electron transfer subunit: pyrK (SSUBM407_0910); dihydroorotate dehydrogenase (NAD+) catalytic subunit: pyrD (SSUBM407_0911).
Step 5: Orotate + 5-Phospho-alpha-D-ribose 1-diphosphate <=> Orotidine 5'-phosphate. Orotidine 5'-phosphate + Diphosphate <=> Orotate + 5-Phospho-alpha-D-ribose 1-diphosphate (R01870, EC 2.4.2.10). Catalysed by orotate phosphoribosyltransferase: pyrE (SSUBM407_0914).
Step 6: Orotidine 5'-phosphate => UMP. Orotidine 5'-phosphate <=> UMP + CO2 (R00965, EC 4.1.1.23). Catalysed by orotidine-5'-phosphate decarboxylase: pyrF (SSUBM407_0912).

Further reactions
3-Oxopropanoate => 3-Hydroxypropanoate. 3-Hydroxypropanoate + NADP+ <=> 3-Oxopropanoate + NADPH + H+ (R09289, EC 1.1.1.-). Catalysed by 3-hydroxy acid dehydrogenase / malonic semialdehyde reductase: SSUBM407_1038.
Uracil => UMP. UMP + Diphosphate <=> Uracil + 5-Phospho-alpha-D-ribose 1-diphosphate (R00966, EC 2.4.2.9). Catalysed by uracil phosphoribosyltransferase: upp (SSUBM407_1444); pyrimidine operon attenuation protein / uracil phosphoribosyltransferase: pyrR (SSUBM407_1098).
UMP => Uridine. UMP + H2O <=> Uridine + Orthophosphate (R00963, EC 3.1.3.5, 3.1.3.-). Catalysed by 5'-nucleotidase: SSUBM407_1432; 2',3'-cyclic-nucleotide 2'-phosphodiesterase / 3'-nucleotidase / 5'-nucleotidase: sntC (SSUBM407_0918); 5'-nucleotidase / UDP-sugar diphosphatase: SSUBM407_1966; pyrimidine 5'-nucleotidase: SSUBM407_1137.
Uridine => UMP. ATP + Uridine <=> ADP + UMP (R00964, EC 2.7.1.48). Catalysed by uridine kinase: udk (SSUBM407_1521).
Uridine => UMP. UTP + Uridine <=> UDP + UMP (R00967). Catalysed by uridine kinase: udk.
Uridine => UMP. GTP + Uridine <=> GDP + UMP (R00968, EC 2.7.1.48). Catalysed by uridine kinase: udk.
Uridine => UMP. ITP + Uridine <=> IDP + UMP (R00970). Catalysed by uridine kinase: udk.
Uridine <=> Uracil. Uridine + Orthophosphate <=> Uracil + alpha-D-Ribose 1-phosphate (R01876, EC 2.4.2.2, 2.4.2.3). Catalysed by pyrimidine-nucleoside phosphorylase: deoA (SSUBM407_0846); uridine phosphorylase: SSUBM407_1142.
Uridine => UMP. dGTP + Uridine <=> dGDP + UMP (R01880). Catalysed by uridine kinase: udk.
Uridine => UMP. dTTP + Uridine <=> dTDP + UMP (R02097). Catalysed by uridine kinase: udk.
Uridine => UMP. dCTP + Uridine <=> dCDP + UMP (R02327). Catalysed by uridine kinase: udk.
Uridine => UMP. dUTP + Uridine <=> dUDP + UMP (R02332). Catalysed by uridine kinase: udk.
dUMP => dUDP. ATP + dUMP <=> ADP + dUDP (R02098, EC 2.7.4.9). Catalysed by dTMP kinase: tmk.
dUMP => Deoxyuridine. dUMP + H2O <=> Deoxyuridine + Orthophosphate (R02102, EC 3.1.3.5, 3.1.3.-). Catalysed by 5'-nucleotidase: SSUBM407_1432; 2',3'-cyclic-nucleotide 2'-phosphodiesterase / 3'-nucleotidase / 5'-nucleotidase: sntC; 5'-nucleotidase / UDP-sugar diphosphatase: SSUBM407_1966; pyrimidine 5'-nucleotidase: SSUBM407_1137.
Deoxyuridine => dUMP. ATP + Deoxyuridine <=> ADP + dUMP (R02099, EC 2.7.1.21). Catalysed by thymidine kinase: tdk (SSUBM407_1046).
Deoxyuridine <=> Uracil. Deoxyuridine + Orthophosphate <=> Uracil + 2-Deoxy-D-ribose 1-phosphate (R02484, EC 2.4.2.2, 2.4.2.3). Catalysed by pyrimidine-nucleoside phosphorylase: deoA; uridine phosphorylase: SSUBM407_1142.
dTMP => Thymidine. dTMP + H2O <=> Thymidine + Orthophosphate (R01569, EC 3.1.3.5, 3.1.3.-). Catalysed by 5'-nucleotidase: SSUBM407_1432; 2',3'-cyclic-nucleotide 2'-phosphodiesterase / 3'-nucleotidase / 5'-nucleotidase: sntC; 5'-nucleotidase / UDP-sugar diphosphatase: SSUBM407_1966; pyrimidine 5'-nucleotidase: SSUBM407_1137.
Thymidine => dTMP. ATP + Thymidine <=> ADP + dTMP (R01567, EC 2.7.1.21). Catalysed by thymidine kinase: tdk.
Thymidine <=> Thymine + 2-Deoxy-D-ribose 1-phosphate. Thymidine + Orthophosphate <=> Thymine + 2-Deoxy-D-ribose 1-phosphate (R01570, EC 2.4.2.2). Catalysed by pyrimidine-nucleoside phosphorylase: deoA.
UTP => dUTP. UTP + Formate <=> dUTP + CO2 + H2O (R11635, EC 1.1.98.6). Catalysed by ribonucleoside-triphosphate reductase (formate): nrdD (SSUBM407_1968).
Cytosine <=> Cytidine. Cytidine + Orthophosphate <=> Cytosine + alpha-D-Ribose 1-phosphate (R02296, EC 2.4.2.2). Catalysed by pyrimidine-nucleoside phosphorylase: deoA.
Cytidine => CMP. ATP + Cytidine <=> ADP + CMP (R00513, EC 2.7.1.48). Catalysed by uridine kinase: udk.
CMP => Cytidine. CMP + H2O <=> Cytidine + Orthophosphate (R00511, EC 3.1.3.5, 3.1.3.-). Catalysed by 5'-nucleotidase: SSUBM407_1432; 2',3'-cyclic-nucleotide 2'-phosphodiesterase / 3'-nucleotidase / 5'-nucleotidase: sntC; 5'-nucleotidase / UDP-sugar diphosphatase: SSUBM407_1966; pyrimidine 5'-nucleotidase: SSUBM407_1137.
Cytidine => CMP. UTP + Cytidine <=> UDP + CMP (R00516). Catalysed by uridine kinase: udk.
CMP <=> CDP. ATP + CMP <=> ADP + CDP (R00512, EC 2.7.4.25). Catalysed by CMP/dCMP kinase: cmk (SSUBM407_0682).
dCMP => dUMP. dCMP + H2O <=> dUMP + Ammonia (R01663, EC 3.5.4.12). Catalysed by dCMP deaminase: SSUBM407_1512.
dCMP => Deoxycytidine. dCMP + H2O <=> Deoxycytidine + Orthophosphate (R01664, EC 3.1.3.5, 3.1.3.-). Catalysed by 5'-nucleotidase: SSUBM407_1432; 2',3'-cyclic-nucleotide 2'-phosphodiesterase / 3'-nucleotidase / 5'-nucleotidase: sntC; 5'-nucleotidase / UDP-sugar diphosphatase: SSUBM407_1966; pyrimidine 5'-nucleotidase: SSUBM407_1137.
dCMP <=> dCDP. ATP + dCMP <=> ADP + dCDP (R01665, EC 2.7.4.25). Catalysed by CMP/dCMP kinase: cmk.
2'-Deoxy-5-hydroxymethylcytidine-5'-diphosphate => 2'-Deoxy-5-hydroxymethylcytidine-5'-triphosphate. 2'-Deoxy-5-hydroxymethylcytidine-5'-diphosphate + ATP <=> 2'-Deoxy-5-hydroxymethylcytidine-5'-triphosphate + ADP (R00139, EC 2.7.4.6). Catalysed by nucleoside-diphosphate kinase: ndk.
Deoxycytidine => Deoxyuridine. Deoxycytidine + H2O <=> Deoxyuridine + Ammonia (R02485, EC 3.5.4.5). Catalysed by cytidine deaminase: cdd (SSUBM407_0848).
Cytidine => CMP. GTP + Cytidine <=> GDP + CMP (R00517, EC 2.7.1.48). Catalysed by uridine kinase: udk.
Cytidine => CMP. dATP + Cytidine <=> dADP + CMP (R01548). Catalysed by uridine kinase: udk.
Cytidine => Uridine. Cytidine + H2O <=> Uridine + Ammonia (R01878, EC 3.5.4.5). Catalysed by cytidine deaminase: cdd.
Cytidine => CMP. dGTP + Cytidine <=> dGDP + CMP (R02091). Catalysed by uridine kinase: udk.
Cytidine => CMP. dCTP + Cytidine <=> dCDP + CMP (R02371). Catalysed by uridine kinase: udk.
Cytidine => CMP. dUTP + Cytidine <=> dUDP + CMP (R02372). Catalysed by uridine kinase: udk.
CTP => dCTP. CTP + Formate <=> dCTP + CO2 + H2O (R11636, EC 1.1.98.6). Catalysed by ribonucleoside-triphosphate reductase (formate): nrdD.
2',3'-Cyclic UMP => 3'-UMP. 2',3'-Cyclic UMP + H2O <=> 3'-UMP (R03538, EC 3.1.4.16). Catalysed by 2',3'-cyclic-nucleotide 2'-phosphodiesterase / 3'-nucleotidase: SSUBM407_1949; 2',3'-cyclic-nucleotide 2'-phosphodiesterase / 3'-nucleotidase / 5'-nucleotidase: sntC.
3'-UMP => Uridine. 3'-UMP + H2O <=> Uridine + Orthophosphate (R01877, EC 3.1.3.6). Catalysed by 2',3'-cyclic-nucleotide 2'-phosphodiesterase / 3'-nucleotidase: SSUBM407_1949; 2',3'-cyclic-nucleotide 2'-phosphodiesterase / 3'-nucleotidase / 5'-nucleotidase: sntC.
2',3'-Cyclic CMP => 3'-CMP. 2',3'-Cyclic CMP + H2O <=> 3'-CMP (R03929, EC 3.1.4.16). Catalysed by 2',3'-cyclic-nucleotide 2'-phosphodiesterase / 3'-nucleotidase: SSUBM407_1949; 2',3'-cyclic-nucleotide 2'-phosphodiesterase / 3'-nucleotidase / 5'-nucleotidase: sntC.
3'-CMP => Cytidine. 3'-CMP + H2O <=> Cytidine + Orthophosphate (R02370, EC 3.1.3.6). Catalysed by 2',3'-cyclic-nucleotide 2'-phosphodiesterase / 3'-nucleotidase: SSUBM407_1949; 2',3'-cyclic-nucleotide 2'-phosphodiesterase / 3'-nucleotidase / 5'-nucleotidase: sntC.

Modules complete in this genome
Pyrimidine ribonucleotide biosynthesis, UMP => UDP/UTP,CDP/CTP (M00052)
Deoxyribonucleotide biosynthesis, ADP/GDP/CDP/UDP => dATP/dGTP/dCTP/dUTP (M00053)
Pyrimidine deoxyribonucleotide biosynthesis, UDP => dTTP (M00938)
